One subsystem of Generated by homology with MetaCyc database (JunGeng/Microbiota-D3), a genome-scale metabolic model of Streptococcus equinus: 4 reactions and 4 genes.

1. inosine monophosphate cyclohydrolase;IMP cyclohydrolase, EC 3.5.4.10
   IMP + H2O <=> 5-formamido-1-(5-phospho-D-ribosyl)-imidazole-4-carboxamide  (system)
   Genes: WP_021141392.1

2. N5-carboxyaminoimidazole ribonucleotide mutase, EC 5.4.99.18
   N5-carboxyaminoimidazole ribonucleotide => 5-amino-1-(5-phospho-D-ribosyl)imidazole-4-carboxylate  (system)
   Genes: purE [WP_021141395.1]
   Evidence: PMID 8117684

3. phosphoribosylaminoimidazole-succinocarboxamide synthase;phosphoribosylamidoimidazole-succinocarboxamide synthetase, EC 6.3.2.6
   ATP + L-aspartate + 5-amino-1-(5-phospho-D-ribosyl)imidazole-4-carboxylate => ADP + 5'-phosphoribosyl-4-(N-succinocarboxamide)-5-aminoimidazole + H+ + phosphate  (system)
   Genes: WP_045798343.1

4. adenylosuccinate lyase;SAICAR lyase;5'-phosphoribosyl-4-(N-succinocarboxamide)-5-aminoimidazole lyase, EC 4.3.2.2
   5'-phosphoribosyl-4-(N-succinocarboxamide)-5-aminoimidazole <=> 5-amino-1-(5-phospho-D-ribosyl)imidazole-4-carboxamide + fumarate  (system)
   Genes: purB [WP_024344772.1]

Genes: WP_021141392.1, purE, purB, WP_045798343.1

Subsystem: inosine-5'-phosphate biosynthesis III